Mus musculus (BaloniLab/iMiceBrain): Fatty acid oxidation (part 1 of 6)
Organism: Mus musculus
850 reactions and 84 genes.

- Water + Nicotinamide Adenine Dinucleotide + Pristanal => 2 Proton + Nicotinamide Adenine Dinucleotide - Reduced + Pristanic Acid in the cytoplasm. Aldehyde dehydrogenase (pristanal, NAD), encoded by Aldh3a2.
- Adenosine Triphosphate + Coenzyme A + Pristanic Acid => Adenosine Monophosphate + Diphosphate + Pristanoyl Coenzyme A in the cytoplasm. Fatty-acid--CoA ligase, encoded by Slc27a2.
- Coenzyme A + Docosahexaenoylcarnitine <=> L-Carnitine + Cervonyl Coenzyme A in the mitochondrion. C226 transport into the mitochondria, encoded by Cpt2.
- 10 Water + 10 Coenzyme A + 10 Nicotinamide Adenine Dinucleotide + 4 Flavin Adenine Dinucleotide Oxidized + Cervonyl Coenzyme A => 10 Proton + 10 Nicotinamide Adenine Dinucleotide - Reduced + 11 Acetyl Coenzyme A + 4 Flavin Adenine Dinucleotide Reduced in the mitochondrion. Beta oxidation of long chain fatty acid, encoded by Acads or Acadm.
- Acetyl Coenzyme A + Adenosine Triphosphate + Bicarbonate => Proton + Adenosine Diphosphate + Malonyl Coenzyme A + Orthophosphate in the mitochondrion. Acetyl Coa carboxylase  mitochondrial (EC 6.4.1.2), encoded by Acacb.
- Proton + Malonyl Coenzyme A => Carbon Dioxide + Acetyl Coenzyme A in the mitochondrion. Malonyl-CoA Decarboxylase, mitochondrial (EC 4.1.1.9), encoded by Mlycd.
- Coenzyme A + O-Acetylcarnitine <=> Acetyl Coenzyme A + L-Carnitine in the mitochondrion. Carnitine O aceyltransferase  mitochondrial (EC 2.3.1.7), encoded by Crat.
- Acetyl Coenzyme A + Octanoyl Coenzyme A (N-C8:0 Coenzyme A) <=> Coenzyme A + 3-Oxodecanoyl Coenzyme A in the mitochondrion. Acetyl-CoA C-acyltransferase (C10:0) (EC 2.3.1.16, 2.3.1.9), encoded by (Acaa2 and Hadhb) or (Hadhb and Acaa1b).
- Proton + Nicotinamide Adenine Dinucleotide - Reduced + 3-Oxodecanoyl Coenzyme A <=> Nicotinamide Adenine Dinucleotide + (S)-3-Hydroxydecanoyl Coenzyme A in the mitochondrion. 3-hydroxyacyl-CoA dehydrogenase (C10:0) (EC 1.1.1.211, 1.1.1.35), encoded by Hadha and Ehhadh and Hadh.
- (S)-3-Hydroxydecanoyl Coenzyme A <=> Water + Trans-Dec-2-Enoyl Coenzyme A in the mitochondrion. Enoyl-CoA hydratase (C10:0) (EC 4.2.1.17, 4.2.1.74), encoded by Hadha and Ehhadh and Echs1.
- Proton + Nicotinamide Adenine Dinucleotide Phosphate - Reduced + Trans-Dec-2-Enoyl Coenzyme A <=> Nicotinamide Adenine Dinucleotide Phosphate + Decanoyl Coenzyme A (N-C10:0 Coenzyme A) in the mitochondrion. Trans-2-enoyl-CoA reductase (NADPH) (C10:0) (EC 1.3.1.8), encoded by Pecr or Mecr.
- Acetyl Coenzyme A + Decanoyl Coenzyme A (N-C10:0 Coenzyme A) <=> Coenzyme A + 3-Oxododecanoyl Coenzyme A in the mitochondrion. Acetyl-CoA C-acyltransferase (C12:0) (EC 2.3.1.9), encoded by (Acaa2 and Hadhb) or (Hadhb and Acaa1b).
- Proton + Nicotinamide Adenine Dinucleotide - Reduced + 3-Oxododecanoyl Coenzyme A <=> Nicotinamide Adenine Dinucleotide + (S)-3-Hydroxydodecanoyl Coenzyme A in the mitochondrion. 3-hydroxyacyl-CoA dehydrogenase (C12:0) (EC 1.1.1.211, 1.1.1.35), encoded by Hadha and Ehhadh and Hadh.
- (S)-3-Hydroxydodecanoyl Coenzyme A <=> Water + Trans-Dodec-2-Enoyl Coenzyme A in the mitochondrion. Enoyl-CoA hydratase (C12:0) (EC 4.2.1.17, 4.2.1.74), encoded by Hadha and Ehhadh and Echs1.
- Trans-Dodec-2-Enoyl Coenzyme A <=> Cis-Dodec-3-Enoyl Coenzyme A in the mitochondrion. Dodecenoyl-Coenzyme A delta isomerase, encoded by Eci1 or Eci2.
- Proton + Nicotinamide Adenine Dinucleotide Phosphate - Reduced + Trans-Dodec-2-Enoyl Coenzyme A <=> Nicotinamide Adenine Dinucleotide Phosphate + Lauroyl Coenzyme A in the mitochondrion. Trans-2-enoyl-CoA reductase (NADPH) (C12:0) (EC 1.3.1.38, 1.3.1.8), encoded by Pecr or Mecr.
- Ubiquinone-10 + Lauroyl Coenzyme A => Trans-Dodec-2-Enoyl Coenzyme A + Ubiquinol-10 in the mitochondrion. Acyl-CoA Oxidase, encoded by Acox3 or Acox1.
- Water + Coenzyme A + Nicotinamide Adenine Dinucleotide + Flavin Adenine Dinucleotide Oxidized + Lauroyl Coenzyme A => Proton + Nicotinamide Adenine Dinucleotide - Reduced + Acetyl Coenzyme A + Flavin Adenine Dinucleotide Reduced + Decanoyl Coenzyme A (N-C10:0 Coenzyme A) in the mitochondrion. Beta oxidation of long chain fatty acid, encoded by Acadm and Echs1 and Hadh and Acaa2.
- Coenzyme A + 3-Oxolinoleoyl Coenzyme A <=> Acetyl Coenzyme A + Cis,Cis-Palmito-7,10-Dienoyl Coenzyme A in the mitochondrion. Acetyl Coenzyme A C-Acyltransferase, encoded by Acaa2 or Hadhb or Hadha.
- Flavin Adenine Dinucleotide Oxidized + Cis,Cis-Palmito-7,10-Dienoyl Coenzyme A <=> Flavin Adenine Dinucleotide Reduced + Trans,Cis,Cis-2,7,10-Hexadecatrienoyl Coenzyme A in the mitochondrion. RE1517M, encoded by Acadl or Acox1.
- Water + Trans,Cis,Cis-2,7,10-Hexadecatrienoyl Coenzyme A <=> (3S)-3-Hydroxy-Cis,Cis-Palmito-7,10-Dienoyl Coenzyme A in the mitochondrion. Enoyl Coenzyme A Hydratase, encoded by Echs1 or Hadha or Ehhadh or Hadhb.
- Nicotinamide Adenine Dinucleotide + (3S)-3-Hydroxy-Cis,Cis-Palmito-7,10-Dienoyl Coenzyme A <=> Proton + Nicotinamide Adenine Dinucleotide - Reduced + 3-Oxo-Cis,Cis-7,10-Hexadecadienoyl Coenzyme A in the mitochondrion. 3-Hydroxyacyl Coenzyme A Dehydrogenase, encoded by Hsd17b4 or Ehhadh or Hadh or Hsd17b10.
- Coenzyme A + 3-Oxo-Cis,Cis-7,10-Hexadecadienoyl Coenzyme A <=> Acetyl Coenzyme A + Cis,Cis-Myristo-5,8-Dienoyl Coenzyme A in the mitochondrion. Acetyl Coenzyme A C-Acyltransferase, encoded by Acaa2 or Hadhb or Hadha.
- Flavin Adenine Dinucleotide Oxidized + Cis,Cis-Myristo-5,8-Dienoyl Coenzyme A <=> Flavin Adenine Dinucleotide Reduced + Trans-2-Cis,Cis-5,8-Tetradecatrienoyl Coenzyme A in the mitochondrion. RE1518M, encoded by Acadl or Acox1.
- Water + Trans-2-Cis,Cis-5,8-Tetradecatrienoyl Coenzyme A <=> 3(S)-Hydroxy-5Z,8Z-Tetradecadienoyl Coenzyme A in the mitochondrion. Enoyl Coenzyme A Hydratase, encoded by Echs1 or Hadha or Ehhadh or Hadhb.
- Nicotinamide Adenine Dinucleotide + 3(S)-Hydroxy-5Z,8Z-Tetradecadienoyl Coenzyme A <=> Proton + Nicotinamide Adenine Dinucleotide - Reduced + 3-Oxo-Cis,Cis-5,8-Tetradecadienoyl Coenzyme A in the mitochondrion. 3-Hydroxyacyl Coenzyme A Dehydrogenase, encoded by Hsd17b4 or Ehhadh or Hadh or Hsd17b10.
- Coenzyme A + 3-Oxo-Cis,Cis-5,8-Tetradecadienoyl Coenzyme A <=> Acetyl Coenzyme A + Cis,Cis-3,6-Dodecadienoyl Coenzyme A in the mitochondrion. Acetyl Coenzyme A C-Acyltransferase, encoded by Acaa2 or Hadhb or Hadha.
- Cis,Cis-3,6-Dodecadienoyl Coenzyme A <=> Trans,Cis-Lauro-2,6-Dienoyl Coenzyme A in the mitochondrion. Dodecenoyl Coenzyme A Isomerase, encoded by Eci1 or Eci2 or Ehhadh.
- Water + Trans,Cis-Lauro-2,6-Dienoyl Coenzyme A <=> (3S)-3-Hydroxydodec-Cis-6-Enoyl Coenzyme A in the mitochondrion. Enoyl Coenzyme A Hydratase, encoded by Echs1 or Hadha or Ehhadh or Hadhb.
- Nicotinamide Adenine Dinucleotide + (3S)-3-Hydroxydodec-Cis-6-Enoyl Coenzyme A <=> Proton + Nicotinamide Adenine Dinucleotide - Reduced + 3-Oxolaur-6-Cis-Enoyl Coenzyme A in the mitochondrion. 3-Hydroxyacyl Coenzyme A Dehydrogenase, encoded by Hsd17b4 or Ehhadh or Hadh or Hsd17b10.
- Coenzyme A + 3-Oxolaur-6-Cis-Enoyl Coenzyme A <=> Acetyl Coenzyme A + 4-Decenoyl Coenzyme A in the mitochondrion. Acetyl Coenzyme A C-Acyltransferase, encoded by Acaa2 or Hadhb or Hadha.
- Coenzyme A + 3-Oxo-Cis-8-Tetradecenoyl Coenzyme A <=> Acetyl Coenzyme A + Cis-6-Dodecenoyl Coenzyme A in the mitochondrion. Acetyl Coenzyme A C-Acyltransferase, encoded by Acaa2 or Hadhb or Hadha.
- Oxygen + Cis-6-Dodecenoyl Coenzyme A => Hydrogen Peroxide + Trans,Cis-Lauro-2,6-Dienoyl Coenzyme A in the mitochondrion. Acyl Coenzyme A Oxidase, encoded by Acox1.
- Coenzyme A + 3-Oxo-4(R),8-Dimethyl-Nonanoyl Coenzyme A <=> Acetyl Coenzyme A + 2(R),6-Dimethyl-Heptanoyl Coenzyme A in the mitochondrion. Acetyl Coenzyme A C-Acyltransferase, encoded by Acaa2 or Hadhb or Hadha.
- 2(S),6-Dimethyl-Heptanoyl Coenzyme A <=> 2(R),6-Dimethyl-Heptanoyl Coenzyme A in the mitochondrion. Alpha-Methylacyl Coenzyme A Racemase, encoded by Amacr.
- Coenzyme A + 3-Oxo-4-Methyl-Pentanoyl Coenzyme A <=> Acetyl Coenzyme A + Isobutyryl Coenzyme A in the mitochondrion. Acetyl Coenzyme A C-Acyltransferase, encoded by Acaa2 or Hadhb or Hadha.
- Oxygen + 4-Decenoyl Coenzyme A => Hydrogen Peroxide + 2,4-Decadienoyl Coenzyme A in the mitochondrion. Acyl Coenzyme A Oxidase, encoded by Acox1.
- Proton + Nicotinamide Adenine Dinucleotide Phosphate - Reduced + 2,4-Decadienoyl Coenzyme A => Nicotinamide Adenine Dinucleotide Phosphate + 3-Decenoyl Coenzyme A in the mitochondrion. Reduction (C10:2->C10:1), Mitochondrial, encoded by Decr1.
- Trans-Dec-2-Enoyl Coenzyme A <=> 3-Decenoyl Coenzyme A in the mitochondrion. Dodecenoyl Coenzyme A Isomerase, encoded by Eci1 or Eci2 or Ehhadh.
- Proton + Nicotinamide Adenine Dinucleotide - Reduced + 2,4-Decadienoyl Coenzyme A => Nicotinamide Adenine Dinucleotide + 3-Decenoyl Coenzyme A in the mitochondrion. 2, 4-Dienoyl Coenzyme A Reductase (NADPH), encoded by Decr1 or Decr2.
- Flavin Adenine Dinucleotide Oxidized + 4-Decenoyl Coenzyme A => Flavin Adenine Dinucleotide Reduced + 2,4-Decadienoyl Coenzyme A in the mitochondrion. Fatty Acid Beta Oxidation (C10:1->C10:2), Mitochondrial, encoded by Acox1 or Acadm.
- Trans-2-Cis,Cis-5,8-Tetradecatrienoyl Coenzyme A <=> (3E,5Z,8Z)-Tetradecatrienoyl Coenzyme A in the mitochondrion. Dodecenoyl Coenzyme A Isomerase, encoded by Eci1 or Eci2 or Ehhadh.
- (3E,5Z,8Z)-Tetradecatrienoyl Coenzyme A <=> Trans-2-Cis,Cis-4,8-Tetradecatrienoyl Coenzyme A in the mitochondrion. RE3000M, encoded by Ech1.
- Proton + Nicotinamide Adenine Dinucleotide Phosphate - Reduced + Trans-2-Cis,Cis-4,8-Tetradecatrienoyl Coenzyme A <=> Nicotinamide Adenine Dinucleotide Phosphate + Trans-3-Cis-8-Tetradecadienoyl Coenzyme A in the mitochondrion. 2,4-Dienoyl Coenzyme A Reductase (NADPH), encoded by Decr1.
- Trans-2-Cis-8-Tetradecadienoyl Coenzyme A <=> Trans-3-Cis-8-Tetradecadienoyl Coenzyme A in the mitochondrion. Dodecenoyl Coenzyme A Isomerase, encoded by Eci1 or Eci2 or Ehhadh.
- Oxygen + Cis,Cis-Myristo-5,8-Dienoyl Coenzyme A => Hydrogen Peroxide + Trans-2-Cis,Cis-5,8-Tetradecatrienoyl Coenzyme A in the mitochondrion. Acyl Coenzyme A Oxidase, encoded by Acox1.
- 3Z,7Z,10Z-Hexadecatrienoyl Coenzyme A <=> Trans,Cis,Cis-2,7,10-Hexadecatrienoyl Coenzyme A in the mitochondrion. Dodecenoyl Coenzyme A Isomerase, encoded by Eci1 or Eci2 or Ehhadh.
- Ubiquinone-10 + Decanoyl Coenzyme A (N-C10:0 Coenzyme A) => Ubiquinol-10 + Trans-Dec-2-Enoyl Coenzyme A in the mitochondrion. Acyl-CoA Oxidase, encoded by Acox3 or Acox1.
- Water + Coenzyme A + Nicotinamide Adenine Dinucleotide + Trans-Dec-2-Enoyl Coenzyme A => Proton + Nicotinamide Adenine Dinucleotide - Reduced + Acetyl Coenzyme A + Octanoyl Coenzyme A (N-C8:0 Coenzyme A) in the mitochondrion. Fatty Acid Beta Oxidation (C10:1->C8), Mitochondrial, encoded by Echs1 and Hadh and Acaa2.
- 3 Water + 3 Coenzyme A + 3 Nicotinamide Adenine Dinucleotide + 3 Flavin Adenine Dinucleotide Oxidized + Octanoyl Coenzyme A (N-C8:0 Coenzyme A) => 3 Proton + 3 Nicotinamide Adenine Dinucleotide - Reduced + 4 Acetyl Coenzyme A + 3 Flavin Adenine Dinucleotide Reduced in the mitochondrion. Beta oxidation of med/long chain fatty acid, encoded by Acads or Acadm.
- Nicotinamide Adenine Dinucleotide Phosphate + Octanoyl Coenzyme A (N-C8:0 Coenzyme A) <=> Proton + Nicotinamide Adenine Dinucleotide Phosphate - Reduced + (2E)-Octenoyl Coenzyme A in the mitochondrion. Trans-Oct-2-Enoyl Coenzyme A Reductase, encoded by Pecr or Mecr.
- Water + (2E)-Octenoyl Coenzyme A => 3S-Hydroxy-Octanoyl Coenzyme A in the mitochondrion. (S)-Hydroxyoctanoyl Coenzyme A Hydro-Lyase, encoded by Hadha and Ehhadh and Echs1.
- Nicotinamide Adenine Dinucleotide + 3S-Hydroxy-Octanoyl Coenzyme A => Proton + Nicotinamide Adenine Dinucleotide - Reduced + 3-Oxo-Octanoyl Coenzyme A in the mitochondrion. (S)-Hydroxyoctanoyl Coenzyme A:NAD+ Oxidoreductase, encoded by Hadha and Ehhadh and Hadh.
- Coenzyme A + 3-Oxo-Octanoyl Coenzyme A => Acetyl Coenzyme A + Hexanoyl Coenzyme A (N-C6:0Coenzyme A) in the mitochondrion. Hexanoyl Coenzyme A:Acetyl Coenzyme A C-Acyltransferase, encoded by (Acaa2 and Hadhb) or (Hadhb and Acaa1b).
- Proton + Nicotinamide Adenine Dinucleotide Phosphate - Reduced + Trans-Hex-2-Enoyl Coenzyme A <=> Nicotinamide Adenine Dinucleotide Phosphate + Hexanoyl Coenzyme A (N-C6:0Coenzyme A) in the mitochondrion. Trans-2-enoyl-CoA reductase (NADPH) (C6:0) (EC 1.3.1.8), encoded by Pecr or Mecr.
- Ubiquinone-10 + Hexanoyl Coenzyme A (N-C6:0Coenzyme A) => Ubiquinol-10 + Trans-Hex-2-Enoyl Coenzyme A in the mitochondrion. Acyl-CoA Oxidase, encoded by Acox3 or Acox1.
- Water + Trans-Hex-2-Enoyl Coenzyme A => 3S-Hydroxy-Hexanoyl Coenzyme A in the mitochondrion. (S)-Hydroxyhexanoyl Coenzyme A Hydro-Lyase, encoded by Hadha and Ehhadh and Echs1.
- Nicotinamide Adenine Dinucleotide + 3S-Hydroxy-Hexanoyl Coenzyme A => Proton + Nicotinamide Adenine Dinucleotide - Reduced + 3-Oxo-Hexanoyl Coenzyme A in the mitochondrion. (S)-Hydroxyhexanoyl Coenzyme A:NAD+ Oxidoreductase, encoded by Hadha and Ehhadh and Hadh.
- Coenzyme A + 3-Oxo-Hexanoyl Coenzyme A => Acetyl Coenzyme A + Butanoyl Coenzyme A in the mitochondrion. Acetyl Coenzyme A:Acetyl Coenzyme A C-Acetyltransferase, encoded by (Acaa2 and Hadhb) or (Hadhb and Acaa1b).
- Coenzyme A + Butyryl Carnitine <=> Butanoyl Coenzyme A + L-Carnitine in the mitochondrion. Transport of butyryl carnitine in the mitochondrial matrix for final hydrolysis, encoded by Cpt2.
- Water + Coenzyme A + Nicotinamide Adenine Dinucleotide + Flavin Adenine Dinucleotide Oxidized + Butanoyl Coenzyme A => Proton + Nicotinamide Adenine Dinucleotide - Reduced + 2 Acetyl Coenzyme A + Flavin Adenine Dinucleotide Reduced in the mitochondrion. Beta oxidation of med/long chain fatty acid, encoded by Acads and Echs1 and Hadh and Acaa2.
- Coenzyme A + Ocosatetraenoylcarnitine <=> Adrenoyl Coenzyme A + L-Carnitine in the mitochondrion. Carnitine transferase, encoded by Cpt2.
- Water + Coenzyme A + Nicotinamide Adenine Dinucleotide + Flavin Adenine Dinucleotide Oxidized + Adrenoyl Coenzyme A => Proton + Nicotinamide Adenine Dinucleotide - Reduced + Acetyl Coenzyme A + Flavin Adenine Dinucleotide Reduced + Arachidonoyl Coenzyme A in the mitochondrion. Beta oxidation of long chain fatty acid, encoded by Acadm or Acads.
- Coenzyme A + C20:4 Carnitine <=> L-Carnitine + Arachidonoyl Coenzyme A in the mitochondrion. Arachidonic acid transport into the mitochondria, encoded by Cpt2.
- 9 Water + 9 Coenzyme A + 9 Nicotinamide Adenine Dinucleotide + 5 Flavin Adenine Dinucleotide Oxidized + Arachidonoyl Coenzyme A => 9 Proton + 9 Nicotinamide Adenine Dinucleotide - Reduced + 10 Acetyl Coenzyme A + 5 Flavin Adenine Dinucleotide Reduced in the mitochondrion. Beta oxidation of long chain fatty acid, encoded by Acads or Acadm.
- Oxygen + Arachidonoyl Coenzyme A => Hydrogen Peroxide + 2-Trans-Cis,Cis,Cis,Cis-4,8,11,14-Eicosapentaenoyl Coenzyme A in the mitochondrion. Acyl Coenzyme A Oxidase, encoded by Acox1.
- Coenzyme A + Eicosanoylcarnitine <=> L-Carnitine + Arachidoyl Coenzyme A in the mitochondrion. Carnitine transferase, encoded by Cpt2.
- Water + Coenzyme A + Nicotinamide Adenine Dinucleotide + Flavin Adenine Dinucleotide Oxidized + Arachidoyl Coenzyme A => Proton + Nicotinamide Adenine Dinucleotide - Reduced + Acetyl Coenzyme A + Flavin Adenine Dinucleotide Reduced + Stearoyl Coenzyme A (N-C18:0 Coenzyme A) in the mitochondrion. Beta oxidation of long chain fatty acid, encoded by Acads or Acadm.
- Coenzyme A + O-Octadecanoyl-R-Carnitine <=> L-Carnitine + Stearoyl Coenzyme A (N-C18:0 Coenzyme A) in the mitochondrion. Carnitine O-stearoyl transferase, encoded by Cpt2.
- Coenzyme A + L-Palmitoylcarnitine <=> L-Carnitine + Palmitoyl Coenzyme A (N-C16:0 Coenzyme A) in the mitochondrion. C160 transport into the mitochondria (EC 2.3.1.21), encoded by Cpt2 or Cpt1a.
- Coenzyme A + Palmitoleoyl-Carnitine <=> L-Carnitine + Palmitoleyl Coenzyme A in the mitochondrion. C161 transport into the mitochondria, encoded by Cpt2.
- Coenzyme A + Trans-Hexadec-2-Enoyl Carnitine <=> L-Carnitine + Trans-Hexadec-2-Enoyl Coenzyme A in the mitochondrion. C161 transport into the mitochondria, encoded by Cpt2.
- Coenzyme A + L-Oleoylcarnitine <=> L-Carnitine + Octadecenoyl Coenzyme A (N-C18:1 Coenzyme A) in the mitochondrion. Carnitine octadecenoyl transferase, encoded by Cpt2.
- Coenzyme A + 7Z,10Z,13Z,16Z,19Z-Docosapentaenoylcarnitine <=> L-Carnitine + Docosa-7,10,13,16,19-All-Cis-Pentaenoyl Coenzyme A in the mitochondrion. Carnitine transferase, encoded by Cpt2.
- 10 Water + 10 Coenzyme A + 10 Nicotinamide Adenine Dinucleotide + 5 Flavin Adenine Dinucleotide Oxidized + Docosa-7,10,13,16,19-All-Cis-Pentaenoyl Coenzyme A => 10 Proton + 10 Nicotinamide Adenine Dinucleotide - Reduced + 11 Acetyl Coenzyme A + 5 Flavin Adenine Dinucleotide Reduced in the mitochondrion. Enoyl Coenzyme A Hydratase, encoded by Acaa1b or Hsd17b10 or Acadvl or Hadha or Acadl or Acadm or Echs1 or Hadhb or Hadh or Acaa2 or Acad9.
- Coenzyme A + O-Propanoylcarnitine <=> Propanoyl Coenzyme A + L-Carnitine in the mitochondrion. Carnitine O-aceyltransferase, mitochondrial, encoded by Crat.
- Coenzyme A + 4Z,7Z,10Z,13Z,16Z-Docosapentaenoylcarnitine <=> L-Carnitine + (4Z,7Z,10Z,13Z,16Z)-Docosapentaenoyl Coenzyme A in the mitochondrion. Carnitine transferase, encoded by Cpt2.
- Coenzyme A + 8Z,11Z,14Z-Eicosatrienoylcarnitine <=> L-Carnitine + Dihomo-Gamma-Linolenyl Coenzyme A in the mitochondrion. Carnitine transferase, encoded by Cpt2.
- Coenzyme A + 2,6 Dimethylheptanoyl Carnitine <=> L-Carnitine + 2,6 Dimethylheptanoyl Coenzyme A in the mitochondrion. 2,6 dimethylheptanoly CoA carnitine transferase, no gene assigned.
- Coenzyme A + 4,8-Dimethylnonanoyl Carnitine <=> L-Carnitine + 4,8 Dimethylnonanoyl Coenzyme A in the mitochondrion. DMNONCRNCPT2, no gene assigned.
- Coenzyme A + 8Z,11Z,14Z,17Z-Eicosatetraenoylcarnitine <=> L-Carnitine + (8Z,11Z,14Z,17Z)-Eicosatetraenoyl Coenzyme A in the mitochondrion. Carnitine transferase, encoded by Cpt2.
- Coenzyme A + Elaidic carnitine <=> L-Carnitine + (2E)-Octadecenoyl Coenzyme A in the mitochondrion. Carnitine transferase, encoded by Cpt2.
- Coenzyme A + Heptadecanoylcarnitine <=> L-Carnitine + Heptadecanoyl Coenzyme A in the mitochondrion. Heptadecanoate transport into the mitochondria, encoded by Cpt2.
- Coenzyme A + 6Z,9Z-Octadecadienoylcarnitine <=> L-Carnitine + (6Z,9Z)-Octadecadienoyl Coenzyme A in the mitochondrion. Carnitine transferase, encoded by Cpt2.
- Coenzyme A + Linoleyl Carnitine <=> L-Carnitine + Linoleic Coenzyme A in the mitochondrion. Carnitine transferase, encoded by Cpt2.
- Coenzyme A + Alpha-Linolenyl Carnitine <=> L-Carnitine + Alpha-Linolenoyl Coenzyme A in the mitochondrion. Carnitine transferase, encoded by Cpt2.
- Coenzyme A + Gamma-Linolenoylcarnitine <=> L-Carnitine + Gamma-Linolenoyl Coenzyme A in the mitochondrion. Carnitine transferase, encoded by Cpt2.
- Coenzyme A + Pentadecanoylcarnitine <=> L-Carnitine + Pentadecanoyl Coenzyme A in the mitochondrion. Pentadecanoate transport into the mitochondria, encoded by Cpt2.
- Coenzyme A + 6Z,9Z,12Z,15Z-Octadecatetraenoylcarnitine <=> L-Carnitine + Stearidonoyl Coenzyme A in the mitochondrion. Carnitine transferase, encoded by Cpt2.
- Coenzyme A + 5Z,8Z,11Z,14Z,17Z-Eicosapentaenoylcarnitine <=> L-Carnitine + Eicosa-5,8,11,14,17-All-Cis-Pentaenoyl Coenzyme A in the mitochondrion. Carnitine transferase, encoded by Cpt2.
- Coenzyme A + Tetradecenoylcarnitine(5) <=> L-Carnitine + Myristoyl Coenzyme A in the mitochondrion. Carnitine transferase, encoded by Cpt2.
- Coenzyme A + Octanoyl Carnitine <=> L-Carnitine + Octanoyl Coenzyme A (N-C8:0 Coenzyme A) in the mitochondrion. Octanoyl-CoA:L-carnitine O-octanoyltransferase EC:2.3.1.137, encoded by Crot.
- Coenzyme A + 11-Octadecenoyl Carnitine <=> L-Carnitine + 11-Octadecenoyl Coenzyme A in the mitochondrion. Transport of 11-Octadecenoyl Carnitine into the Mitochondrial Matrix, encoded by Cpt2.
- Coenzyme A + Octadecenoyl Carnitine (Hypothetical, Position Of Double Bond Unknown) <=> L-Carnitine + Octadecenoyl Coenzyme A in the mitochondrion. Transport of Octadecenoyl Coenzyme A into Mitochondrial Matrix, encoded by Cpt2.
- Water + Flavin Adenine Dinucleotide Oxidized + Octadecenoyl Coenzyme A => Flavin Adenine Dinucleotide Reduced + 3-Hydroxyoctadecenoyl Coenzyme A in the mitochondrion. Fatty Acid Beta Oxidation (C18:1->C18:1Oh), Mitochondrial, encoded by Acadvl and Hadha.
- 3-Hydroxyoctadecenoyl Coenzyme A [mitochondrion] <=> 3-Hydroxyoctadecenoyl Coenzyme A [cytoplasm]. Transport of 3-Hydroxyoctadecenoylcoa from Mitochondria into the Cytosol, encoded by Dbi.
- L-Carnitine + 3-Hydroxyoctadecenoyl Coenzyme A <=> Coenzyme A + 3-Hydroxy-Octadecenoyl Carnitine in the cytoplasm. Production of 3-Hydroxyoctadecenoylcarnitinec, encoded by Cpt1a or Cpt1b or Cpt1c.
- 3-Hydroxy-Octadecenoyl Carnitine [cytoplasm] => 3-Hydroxy-Octadecenoyl Carnitine [extracellular]. Transport of 3-Hydroxy-Octadecenoyl Carnitine into Extra Cellular Space, no gene assigned.
- 5 Water + 5 Coenzyme A + 5 Nicotinamide Adenine Dinucleotide + 4 Flavin Adenine Dinucleotide Oxidized + 11-Octadecenoyl Coenzyme A => 5 Proton + 5 Nicotinamide Adenine Dinucleotide - Reduced + 5 Acetyl Coenzyme A + 4 Flavin Adenine Dinucleotide Reduced + Octanoyl Coenzyme A (N-C8:0 Coenzyme A) in the mitochondrion. Beta Oxidation Fatty Acid, encoded by Acads or Acadm.
- Ubiquinone-10 + Octanoyl Coenzyme A (N-C8:0 Coenzyme A) => Ubiquinol-10 + (2E)-Octenoyl Coenzyme A in the mitochondrion. Acyl-CoA Oxidase, encoded by Acox3 or Acox1.
- Water + Coenzyme A + Nicotinamide Adenine Dinucleotide + Flavin Adenine Dinucleotide Oxidized + Octanoyl Coenzyme A (N-C8:0 Coenzyme A) => Proton + Nicotinamide Adenine Dinucleotide - Reduced + Acetyl Coenzyme A + Flavin Adenine Dinucleotide Reduced + Hexanoyl Coenzyme A (N-C6:0Coenzyme A) in the mitochondrion. Fatty Acid Beta Oxidation (C8->C6), Mitochondrial, encoded by Acadm and Echs1 and Hadh and Acaa2.
- Water + Coenzyme A + Nicotinamide Adenine Dinucleotide + Flavin Adenine Dinucleotide Oxidized + Hexanoyl Coenzyme A (N-C6:0Coenzyme A) => Proton + Nicotinamide Adenine Dinucleotide - Reduced + Acetyl Coenzyme A + Flavin Adenine Dinucleotide Reduced + Butanoyl Coenzyme A in the mitochondrion. Fatty Acid Beta Oxidation (C6->C4), Mitochondrial, encoded by Acadm and Echs1 and Hadh and Acaa2.
- Hexanoyl Coenzyme A (N-C6:0Coenzyme A) [mitochondrion] => Hexanoyl Coenzyme A (N-C6:0Coenzyme A) [cytoplasm]. Transport of Hexanoyl Coenzyme A (N-C6:0CoA) from Mitochondria into Cytosol, encoded by Dbi.
- L-Carnitine + Hexanoyl Coenzyme A (N-C6:0Coenzyme A) <=> Coenzyme A + Hexanoyl Carnitine in the cytoplasm. Production of Hexanoylcarnitine, encoded by Cpt1a or Cpt1b or Cpt1c.
- Water + Hexanoyl Coenzyme A (N-C6:0Coenzyme A) => Proton + Coenzyme A + Caproic Acid in the cytoplasm. Formation of Hexanoic Acid, no gene assigned.
- Flavin Adenine Dinucleotide Oxidized + Hexanoyl Coenzyme A (N-C6:0Coenzyme A) => Flavin Adenine Dinucleotide Reduced + Trans-Hex-2-Enoyl Coenzyme A in the mitochondrion. Acyl-CoA dehydrogenase (6:0), encoded by Acadsb.
- Water + Coenzyme A + Nicotinamide Adenine Dinucleotide + Trans-Hex-2-Enoyl Coenzyme A => Proton + Nicotinamide Adenine Dinucleotide - Reduced + Acetyl Coenzyme A + Butanoyl Coenzyme A in the mitochondrion. Fatty Acid Beta Oxidation (C6:1->C4:0), Mitochondrial, encoded by Echs1 and Hadh and Acaa2.
- Flavin Adenine Dinucleotide Oxidized + Octanoyl Coenzyme A (N-C8:0 Coenzyme A) => Flavin Adenine Dinucleotide Reduced + (2E)-Octenoyl Coenzyme A in the mitochondrion. Medium-Chain Acyl Coenzyme A Dehydrogenase, encoded by Acadm or Acad9.
- Water + Coenzyme A + Nicotinamide Adenine Dinucleotide + Flavin Adenine Dinucleotide Oxidized + 11-Octadecenoyl Coenzyme A => Proton + Nicotinamide Adenine Dinucleotide - Reduced + Acetyl Coenzyme A + Flavin Adenine Dinucleotide Reduced + Palmitoleyl Coenzyme A in the mitochondrion. Fatty Acid Beta Oxidation (C18:1->C16:1), Mitochondrial, encoded by Acadvl and Hadha and Hadhb.
- 4 Water + 4 Coenzyme A + 4 Nicotinamide Adenine Dinucleotide + 3 Flavin Adenine Dinucleotide Oxidized + Palmitoleyl Coenzyme A => 4 Proton + 4 Nicotinamide Adenine Dinucleotide - Reduced + 4 Acetyl Coenzyme A + 3 Flavin Adenine Dinucleotide Reduced + Octanoyl Coenzyme A (N-C8:0 Coenzyme A) in the mitochondrion. Beta oxidation  fatty acid, encoded by Acads or Acadm.
- Water + Coenzyme A + Nicotinamide Adenine Dinucleotide + Flavin Adenine Dinucleotide Oxidized + Palmitoleyl Coenzyme A => Proton + Nicotinamide Adenine Dinucleotide - Reduced + Acetyl Coenzyme A + Flavin Adenine Dinucleotide Reduced + 7-Tetradecenoyl Coenzyme A in the mitochondrion. Fatty Acid Beta Oxidation (C16:1->C14:1), Mitochondrial, encoded by Acadvl and Hadha and Hadhb.
- Water + Coenzyme A + Nicotinamide Adenine Dinucleotide + Flavin Adenine Dinucleotide Oxidized + 7-Tetradecenoyl Coenzyme A => Proton + Nicotinamide Adenine Dinucleotide - Reduced + Acetyl Coenzyme A + Flavin Adenine Dinucleotide Reduced + 5-Dodecenoyl Coenzyme A in the mitochondrion. Fatty Acid Beta Oxidation (C14:1->C12:1), Mitochondrial, encoded by Acadvl and Hadha and Hadhb.
- Water + Coenzyme A + Nicotinamide Adenine Dinucleotide + Flavin Adenine Dinucleotide Oxidized + 5-Dodecenoyl Coenzyme A => Proton + Nicotinamide Adenine Dinucleotide - Reduced + Acetyl Coenzyme A + Flavin Adenine Dinucleotide Reduced + 3-Decenoyl Coenzyme A in the mitochondrion. Fatty Acid Beta Oxidation (C12:1->C10:1), Mitochondrial, encoded by Acadm and Echs1 and Hadh and Acaa2.
- Water + Flavin Adenine Dinucleotide Oxidized + 7-Tetradecenoyl Coenzyme A => Flavin Adenine Dinucleotide Reduced + 3-Hydroxy Tetradecenoyl-7 Coenzyme A in the mitochondrion. Fatty Acid Beta Oxidation (C14:1->C14:1Oh), Mitochondrial, encoded by Acadvl and Hadha.
- 3-Hydroxy Tetradecenoyl-7 Coenzyme A [mitochondrion] <=> 3-Hydroxy Tetradecenoyl-7 Coenzyme A [cytoplasm]. Transport of 3-Hydroxytetradecenoyl Coenzyme A from Mitochondria into Cytosol, encoded by Dbi.
- L-Carnitine + 3-Hydroxy Tetradecenoyl-7 Coenzyme A <=> Coenzyme A + 3-Hydroxy Tetradecenoyl-7-Carnitine in the cytoplasm. Production of 3-Hydroxytetradecenoyl Carnitine, encoded by Cpt1a or Cpt1b or Cpt1c.
- 3-Hydroxy Tetradecenoyl-7-Carnitine [cytoplasm] => 3-Hydroxy Tetradecenoyl-7-Carnitine [extracellular]. Excretion of 3-Hydroxy Tetradecenoyl-7-Carnitine, no gene assigned.
- Water + Flavin Adenine Dinucleotide Oxidized + Palmitoleyl Coenzyme A => Flavin Adenine Dinucleotide Reduced + 3-Hydroxyhexadecenoyl Coenzyme A in the mitochondrion. Production of 3-Hydroxyhexadecenoylcoa, encoded by Acadvl and Hadha.
- 3-Hydroxyhexadecenoyl Coenzyme A [mitochondrion] <=> 3-Hydroxyhexadecenoyl Coenzyme A [cytoplasm]. Transport of 3-Hydroxyhexadecenoylcoa from Mitochondria into the Cytosol, encoded by Dbi.
- L-Carnitine + 3-Hydroxyhexadecenoyl Coenzyme A <=> Coenzyme A + 3-Hydroxyhexadecenoylcarnitine in the cytoplasm. Production of 3-Hydroxyhexadecenoylcarnitine, encoded by Cpt1a or Cpt1b or Cpt1c.
- 3-Hydroxyhexadecenoylcarnitine [cytoplasm] => 3-Hydroxyhexadecenoylcarnitine [extracellular]. Transport of 3-Hydroxyhexadecenoyl Carnitine into Extra Cellular Space, no gene assigned.
- 6 Water + 6 Coenzyme A + 6 Nicotinamide Adenine Dinucleotide + 6 Flavin Adenine Dinucleotide Oxidized + Myristoyl Coenzyme A => 6 Proton + 6 Nicotinamide Adenine Dinucleotide - Reduced + 7 Acetyl Coenzyme A + 6 Flavin Adenine Dinucleotide Reduced in the mitochondrion. Beta oxidation of long chain fatty acid, encoded by Acads or Acadm.
- Nicotinamide Adenine Dinucleotide Phosphate + Myristoyl Coenzyme A <=> Proton + Nicotinamide Adenine Dinucleotide Phosphate - Reduced + (2E)-Tetradecenoyl Coenzyme A in the mitochondrion. Trans-Tetradec-2-Enoyl Coenzyme A Reductase, encoded by Pecr or Mecr.
- Water + (2E)-Tetradecenoyl Coenzyme A => (S)-3-Hydroxytetradecanoyl Coenzyme A in the mitochondrion. (S)-3-Hydroxytetradecanoyl Coenzyme A Hydro-Lyase, encoded by Hadha and Ehhadh and Echs1.
- Nicotinamide Adenine Dinucleotide + (S)-3-Hydroxytetradecanoyl Coenzyme A => Proton + Nicotinamide Adenine Dinucleotide - Reduced + 3-Oxotetradecanoyl Coenzyme A in the mitochondrion. 3-hydroxyacyl-CoA dehydrogenase (C14:0) (EC 1.1.1.211, 1.1.1.35), encoded by Hadha and Ehhadh and Hadh.
- Coenzyme A + 3-Oxotetradecanoyl Coenzyme A => Acetyl Coenzyme A + Lauroyl Coenzyme A in the mitochondrion. Acetyl-CoA C-acyltransferase (C14:0) (EC 2.3.1.16, 2.3.1.9), encoded by (Acaa2 and Hadhb) or (Hadhb and Acaa1b).
- Water + Flavin Adenine Dinucleotide Oxidized + Lauroyl Coenzyme A => Flavin Adenine Dinucleotide Reduced + (S)-3-Hydroxydodecanoyl Coenzyme A in the mitochondrion. Fatty Acid Beta Oxidation (C12->Ohc12), Mitochondrial, encoded by Acadm and Echs1.
- Flavin Adenine Dinucleotide Oxidized + Lauroyl Coenzyme A => Flavin Adenine Dinucleotide Reduced + Trans-Dodec-2-Enoyl Coenzyme A in the mitochondrion. Acyl-CoA dehydrogenase (12:0), encoded by Acadvl or Acadl or Acadm or Acad9.
- Ubiquinone-10 + Myristoyl Coenzyme A => Ubiquinol-10 + (2E)-Tetradecenoyl Coenzyme A in the mitochondrion. Acyl-CoA Oxidase, encoded by Acox3 or Acox1.
- Water + Coenzyme A + Nicotinamide Adenine Dinucleotide + Flavin Adenine Dinucleotide Oxidized + Myristoyl Coenzyme A => Proton + Nicotinamide Adenine Dinucleotide - Reduced + Acetyl Coenzyme A + Flavin Adenine Dinucleotide Reduced + Lauroyl Coenzyme A in the mitochondrion. Beta oxidation of long chain fatty acid, encoded by Acadvl and Hadha and Hadhb.
- Water + Flavin Adenine Dinucleotide Oxidized + Myristoyl Coenzyme A => Flavin Adenine Dinucleotide Reduced + (S)-3-Hydroxytetradecanoyl Coenzyme A in the mitochondrion. Fatty Acid Beta Oxidation (C14->C14Oh), Mitochondrial, encoded by Acadvl and Hadha.
- Flavin Adenine Dinucleotide Oxidized + Myristoyl Coenzyme A => Flavin Adenine Dinucleotide Reduced + (2E)-Tetradecenoyl Coenzyme A in the mitochondrion. Medium-Chain Acyl Coenzyme A Dehydrogenase, encoded by Acadvl or Acadl or Acadm or Acad9.
- Water + Coenzyme A + Nicotinamide Adenine Dinucleotide + Eicosa-5,8,11,14,17-All-Cis-Pentaenoyl Coenzyme A => Proton + Nicotinamide Adenine Dinucleotide - Reduced + Acetyl Coenzyme A + Stearidonoyl Coenzyme A in the mitochondrion. Beta oxidation of fatty acid, encoded by Acadm or Acads.
- 5 Water + 5 Coenzyme A + 5 Nicotinamide Adenine Dinucleotide + Flavin Adenine Dinucleotide Oxidized + Stearidonoyl Coenzyme A => 5 Proton + 5 Nicotinamide Adenine Dinucleotide - Reduced + 5 Acetyl Coenzyme A + Flavin Adenine Dinucleotide Reduced + Octanoyl Coenzyme A (N-C8:0 Coenzyme A) in the mitochondrion. Beta oxidation of fatty acid, encoded by Acadm or Acads.
- Water + Coenzyme A + Nicotinamide Adenine Dinucleotide + Flavin Adenine Dinucleotide Oxidized + Stearidonoyl Coenzyme A => Proton + Nicotinamide Adenine Dinucleotide - Reduced + Acetyl Coenzyme A + Flavin Adenine Dinucleotide Reduced + 4,7,10,13-Hexadecatetraenoyl Coenzyme A in the mitochondrion. Fatty Acid Beta Oxidation (C18:4->C16:4), Mitochondrial, encoded by Acadvl and Hadha and Hadhb.
- Flavin Adenine Dinucleotide Oxidized + 4,7,10,13-Hexadecatetraenoyl Coenzyme A => Flavin Adenine Dinucleotide Reduced + 2,4,7,10,13-Hexadecapentaenoyl Coenzyme A in the mitochondrion. Fatty Acid Beta Oxidation (C16:4->C16:5), Mitochondrial, encoded by Acadvl.
- Proton + Nicotinamide Adenine Dinucleotide Phosphate - Reduced + 2,4,7,10,13-Hexadecapentaenoyl Coenzyme A => Nicotinamide Adenine Dinucleotide Phosphate + 3,7,10,13-Hexadecatetraenoyl Coenzyme A in the mitochondrion. Fatty Acid Beta Oxidation (C16:5->C16:4), Mitochondrial, encoded by Decr1.
- 3,7,10,13-Hexadecatetraenoyl Coenzyme A => 2,7,10,13-Hexadecatetraenoyl Coenzyme A in the mitochondrion. Isomerization (C16:4), Mitochondrial, encoded by Eci1.
- Water + Coenzyme A + Nicotinamide Adenine Dinucleotide + 2,7,10,13-Hexadecatetraenoyl Coenzyme A => Proton + Nicotinamide Adenine Dinucleotide - Reduced + Acetyl Coenzyme A + 5,8,11-Tetradecatrienoyl Coenzyme A in the mitochondrion. Fatty Acid Beta Oxidation (C16:4->C14:3), Mitochondrial, encoded by Hadha and Hadhb.
- Water + Coenzyme A + Nicotinamide Adenine Dinucleotide + Flavin Adenine Dinucleotide Oxidized + 5,8,11-Tetradecatrienoyl Coenzyme A => Proton + Nicotinamide Adenine Dinucleotide - Reduced + Acetyl Coenzyme A + Flavin Adenine Dinucleotide Reduced + 3,6,9-Dodecatrienoyl Coenzyme A in the mitochondrion. Fatty Acid Beta Oxidation (C14:3->C12:3), Mitochondrial, encoded by Acadvl and Hadha and Hadhb.